# Methane metabolism - Bacillus spizizenii TU-B-10
KEGG pathway bst00680
Organism: Bacillus spizizenii TU-B-10 (Prokaryotes > Bacteria > Bacilli > Bacillus)
The steps and any description are KEGG's general ones. This genome's genes are matched to them by orthology.
Class: Metabolism > Energy metabolism

Methane is metabolized principally by methanotrophs and methanogens in the global carbon cycle. Methanotrophs consume methane as the only source of carbon, while methanogens produce methane as a metabolic byproduct. Methylotrophs, which are microorganisms that can obtain energy for growth by oxidizing one-carbon compounds, such as methanol and methane, are situated between methanotrophs and methanogens. Methanogens can obtain energy for growth by converting a limited number of substrates to methane under anaerobic conditions. Three types of methanogenic pathways are known: CO2 to methane, methanol to methane, and acetate to methane. Methanogens use 2-mercaptoethanesulfonate (CoM; coenzyme M) as the terminal methyl carrier in methanogenesis and have four enzymes for CoM biosynthesis. Coenzyme B-Coenzyme M heterodisulfide reductase (Hdr), requiring for the final reaction steps of methanogenic pathway, is divided into two types: cytoplasmic HdrABC in most methanogens and membrane-bound HdrED in Methanosarcina species. In methanotrophs and methyltrophs methane is oxidized to form formaldehyde, which is at the diverging point for further oxidation to CO2 for energy source and assimilation for biosynthesis. There are three pathways that convert formaldehyde to C2 or C3 compounds: serine pathway, ribulose monophosphate pathway, and xylulose monophosphate pathway. The first two pathways are found in prokaryotes and the third is found in yeast. As a special case of methylotrophs, various amines can be used as carbon sources in trimethylamine metabolism.

Formaldehyde assimilation, ribulose monophosphate pathway (module M00345, complete in this genome):
Step 1: D-Ribulose 5-phosphate + Formaldehyde <=> D-arabino-Hex-3-ulose 6-phosphate (R05338, EC 4.1.2.43). Catalysed by 3-hexulose-6-phosphate synthase: hxlA (GYO_0559).
Step 2: D-arabino-Hex-3-ulose 6-phosphate <=> D-Fructose 6-phosphate (R05339, EC 5.3.1.27). Catalysed by 6-phospho-3-hexuloisomerase: hxlB (GYO_0558).
Step 3: D-Fructose 6-phosphate => D-Fructose 1,6-bisphosphate. ATP + D-Fructose 6-phosphate <=> ADP + D-Fructose 1,6-bisphosphate (R00756, EC 2.7.1.11). Catalysed by 6-phosphofructokinase 1: pfkA (GYO_3172).
Step 4: D-Fructose 1,6-bisphosphate <=> D-Glyceraldehyde 3-phosphate. D-Fructose 1,6-bisphosphate <=> Glycerone phosphate + D-Glyceraldehyde 3-phosphate (R01068, EC 4.1.2.13). Catalysed by fructose-bisphosphate aldolase, class II: fba (GYO_4090).

Serine biosynthesis, glycerate-3P => serine (module M00020, complete in this genome):
Step 1: 3-Phospho-D-glycerate => 3-Phosphonooxypyruvate. 3-Phospho-D-glycerate + NAD+ <=> 3-Phosphonooxypyruvate + NADH + H+ (R01513, EC 1.1.1.95). Catalysed by D-3-phosphoglycerate dehydrogenase / 2-oxoglutarate reductase: GYO_2234, serA (GYO_2539).
Step 2: 3-Phosphonooxypyruvate => O-Phospho-L-serine. O-Phospho-L-serine + 2-Oxoglutarate <=> 3-Phosphonooxypyruvate + L-Glutamate (R04173, EC 2.6.1.52). Catalysed by phosphoserine aminotransferase: serC (GYO_1296).
Step 3: O-Phospho-L-serine => L-Serine. O-Phospho-L-serine + H2O <=> L-Serine + Orthophosphate (R00582, EC 3.1.3.3). Catalysed by phosphoserine phosphatase: GYO_3144.

Coenzyme M biosynthesis (module M00358, partly present):
Step 1: Phosphoenolpyruvate => (2R)-O-Phospho-3-sulfolactate. (2R)-O-Phospho-3-sulfolactate <=> Sulfite + Phosphoenolpyruvate (R07476, EC 4.4.1.19). Catalysed by phosphosulfolactate synthase: yitD (GYO_1401).
Step 2: (2R)-O-Phospho-3-sulfolactate => (2R)-3-Sulfolactate. (2R)-O-Phospho-3-sulfolactate + H2O <=> (2R)-3-Sulfolactate + Orthophosphate (R05789, EC 3.1.3.71). Catalysed by 2-phosphosulfolactate phosphatase: yitC (GYO_1400).
Step 3: (2R)-3-Sulfolactate => 3-Sulfopyruvate. (2R)-3-Sulfolactate + NAD+ <=> 3-Sulfopyruvate + NADH + H+ (R07136, EC 1.1.1.37). Catalysed by malate dehydrogenase: mdh (GYO_3164).
Step 4: 3-Sulfopyruvate => Sulfoacetaldehyde. Reaction R05774. No gene is listed for this step.
Step 5: Sulfoacetaldehyde => Coenzyme M. Reaction R09153. No gene is listed for this step.

Further reactions:
Glycine => L-Serine. 5,10-Methylenetetrahydrofolate + Glycine + H2O <=> Tetrahydrofolate + L-Serine (R00945, EC 2.1.2.1). Catalysed by glycine hydroxymethyltransferase: GYO_4065.
2-Phospho-D-glycerate <=> Phosphoenolpyruvate. 2-Phospho-D-glycerate <=> Phosphoenolpyruvate + H2O (R00658, EC 4.2.1.11). Catalysed by enolase 1/2/3: eno (GYO_3713).
Oxaloacetate => (S)-Malate. (S)-Malate + NAD+ <=> Oxaloacetate + NADH + H+ (R00342, EC 1.1.1.37). Catalysed by malate dehydrogenase: mdh.
Acetate <=> Acetyl phosphate. ATP + Acetate <=> ADP + Acetyl phosphate (R00315, EC 2.7.2.1). Catalysed by acetate kinase: ackA (GYO_3191).
Acetyl phosphate <=> Acetyl-CoA. Acetyl-CoA + Orthophosphate <=> CoA + Acetyl phosphate (R00230, EC 2.3.1.8). Catalysed by phosphate acetyltransferase: pta (GYO_4152).
Acetate <=> Acetyl-CoA. ATP + Acetate + CoA <=> AMP + Diphosphate + Acetyl-CoA (R00235, EC 6.2.1.1). Catalysed by acetyl-CoA synthetase: GYO_3202, GYO_3216.
D-Fructose 1,6-bisphosphate => D-Fructose 6-phosphate. D-Fructose 1,6-bisphosphate + H2O <=> D-Fructose 6-phosphate + Orthophosphate (R00762, EC 3.1.3.11). Catalysed by fructose-1,6-bisphosphatase II: glpX (GYO_4086); fructose-1,6-bisphosphatase III: GYO_4427.
L-Serine => 5,10-Methylenetetrahydromethanopterin. L-Serine + 5,6,7,8-Tetrahydromethanopterin <=> 5,10-Methylenetetrahydromethanopterin + Glycine + H2O (R09099, EC 2.1.2.1). Catalysed by glycine hydroxymethyltransferase: GYO_4065.
2-Phospho-D-glycerate <=> 3-Phospho-D-glycerate (R01518, EC 5.4.2.12). Catalysed by 2,3-bisphosphoglycerate-independent phosphoglycerate mutase: gpmI (GYO_3714).
Formate => CO2. Formate + NAD+ <=> H+ + CO2 + NADH (R00519, EC 1.17.1.9). Catalysed by formate dehydrogenase major subunit: GYO_1523, GYO_2962.
Formaldehyde => Formate. Formaldehyde + NAD+ + H2O <=> Formate + NADH + H+ (R00604, EC 1.2.1.46). Catalysed by glutathione-independent formaldehyde dehydrogenase: GYO_4433.
S-(Hydroxymethyl)glutathione => S-Formylglutathione. S-(Hydroxymethyl)glutathione + NAD+ <=> S-Formylglutathione + NADH + H+ (R06983, EC 1.1.1.284). Catalysed by S-(hydroxymethyl)glutathione dehydrogenase / alcohol dehydrogenase: adhB (GYO_2928).

Compounds on the reference map, across all species:
CO2; Pyruvate; Acetyl-CoA; Acetate; Oxaloacetate; Glycine; Glyoxylate; Formate; L-Serine; Formaldehyde; Phosphoenolpyruvate; L-Tyrosine; D-Fructose 6-phosphate; Tetrahydrofolate; Glycerone phosphate; D-Glyceraldehyde 3-phosphate; Methanol; 5,10-Methylenetetrahydrofolate; (S)-Malate; Hydroxypyruvate; Glycerone; 3-Phospho-D-glycerate; D-Ribulose 5-phosphate; Methylamine; Acetyl phosphate; D-Xylulose 5-phosphate; CO; D-Glycerate; 2-Oxoadipate; D-Fructose 1,6-bisphosphate; Tyramine; Dimethylamine; Trimethylamine; Sulfoacetaldehyde; 2-Phospho-D-glycerate; Methanofuran; Coenzyme F420; Formylmethanofuran; O-Phospho-L-serine; S-Formylglutathione; N-Methyl-L-glutamate; Reduced coenzyme F420; Trimethylamine N-oxide; 5,6,7,8-Tetrahydromethanopterin; 5-Formyl-5,6,7,8-tetrahydromethanopterin; Methane; 3-Phosphonooxypyruvate; Coenzyme M; 2-(Methylthio)ethanesulfonate; 5,10-Methenyltetrahydromethanopterin; L-Malyl-CoA; 5,10-Methylenetetrahydromethanopterin; 5-Methyl-5,6,7,8-tetrahydromethanopterin; Coenzyme B; 5-Amino-6-(1-D-ribitylamino)uracil; Coenzyme M 7-mercaptoheptanoylthreonine-phosphate heterodisulfide; 3-Sulfopyruvate; D-arabino-Hex-3-ulose 6-phosphate; (2R)-O-Phospho-3-sulfolactate; (2R)-3-Sulfolactate; S-(Hydroxymethyl)glutathione; (R)-(Homo)2-citrate; 2-Oxopimelate; 2-Oxosuberate; 7-Oxoheptanoic acid; 7-Mercaptoheptanoic acid; 7-Mercaptoheptanoylthreonine; (-)-threo-Iso(homo)2-citrate; (R)-(Homo)3-citrate; (-)-threo-Iso(homo)3-citrate; 5-Methyl-H4SPT; Tetrahydrosarcinapterin; Coenzyme F420-3; Coenzyme F420-1; Coenzyme F420-0; 7,8-Didemethyl-8-hydroxy-5-deazariboflavin; (2S)-Lactyl-2-diphospho-5'-guanosine; (2S)-2-Phospholactate; cis-(Homo)2-aconitate; cis-(Homo)3-aconitate; gamma-Glutamyltyramine; (5-Formylfuran-3-yl)methyl phosphate; [5-(Aminomethyl)furan-3-yl]methyl phosphate; [5-(Aminomethyl)furan-3-yl]methyl diphosphate; (4-{4-[2-(gamma-L-Glutamylamino)ethyl]phenoxymethyl}furan-2-yl)methanamine; 5-Amino-5-(4-hydroxybenzyl)-6-(D-ribitylimino)-5,6-dihydrouracil; Dehydro coenzyme F420-0; Enolpyruvoyl-2-diphospho-5'-guanosine

Modules complete in this genome:
Serine biosynthesis, glycerate-3P => serine (M00020)
Formaldehyde assimilation, ribulose monophosphate pathway (M00345)

Related pathways:
Glycolysis / Gluconeogenesis; Pentose phosphate pathway; Glycine, serine and threonine metabolism; Lysine biosynthesis; Glyoxylate and dicarboxylate metabolism; Other carbon fixation pathways; Riboflavin metabolism; Folate biosynthesis; Nitrogen metabolism; Sulfur metabolism
